Path2Models BMID000000142056: Isoquinoline alkaloid biosynthesis
Organism: Desulfovibrio piezophilus (strain DSM 21447 / JCM 15486 / C1TLV30)
2 reactions and 3 genes.
The model assigns no subsystems; reactions are grouped by the KEGG pathway of their KEGG reaction, so a group may be only a fragment of its pathway. Arrows are two-way because the pipeline did not curate directions.

reaction | equation | compartment | EC | gene rule | PMID
L-tyrosine:2-oxoglutarate aminotransferase | 2-oxoglutarate + L-tyrosine zwitterion <=> 3-(4-hydroxyphenyl)pyruvate + L-glutamate | intracellular | 2.6.1.1, 2.6.1.5, 2.6.1.57, 2.6.1.9 | BN4_12531 or BN4_12775 or BN4_11795 | -
L-Tyrosine:oxygen oxidoreductase (deaminating) | H(+) + H2O + dioxygen + L-tyrosine zwitterion <=> H(+) + NH4(+) + 3-(4-hydroxyphenyl)pyruvate + hydrogen peroxide | intracellular | 1.4.3.2 | BN4_11795 or BN4_12531 or BN4_12775 | -

Genes: BN4_12531, BN4_12775, BN4_11795